Model Exported from COBRA Toolbox (emilpaulitz/PCM): IMP synthesis
Organism: an organism or community that the file does not name
7 reactions and 7 genes.

reaction | equation | compartment | EC | gene rule | PMID
AICAR transformylase | 10-Formyltetrahydrofolate + 5-amino-1-(5-phospho-D-ribosyl)imidazole-4-carboxamide + 11.551 prot_G00467 → 5,6,7,8-Tetrahydrofolate + 5-Formamidoimidazole-4-carboxamide ribotide | chloroplast | 2.1.2.3 | ATBay_0_2G34350 | -
PRAM_GAR lygase | Adenosine 5-triphosphate + Glycine + 5-phospho-beta-D-ribosylaminium + 1.86004 prot_G00034 → Adenosine 5-diphosphate + Orthophosphate + H+, proton + 5-phosphoribosylglycineamide | chloroplast | 6.3.4.13 | ATBay_0_1G18770 | -
MTHF_nfgar formyltransferase | 10-Formyltetrahydrofolate + 5-phosphoribosylglycineamide + 0.186917 prot_G00068 → H+, proton + 5,6,7,8-Tetrahydrofolate + 5-phosphoribosyl-formylglycinamide | chloroplast | 2.1.2.2 | ATBay_0_1G38110 | -
FGAM_L-glutamate amido-ligase | H2O, water + Adenosine 5-triphosphate + Glutamine + 5-phosphoribosyl-formylglycinamide + 713.483 prot_G00357 → Adenosine 5-diphosphate + Orthophosphate + Glutamate + H+, proton + 5-phosphoribosyl-N-formyl glycineamidine | chloroplast | 6.3.5.3 | ATBay_0_1G66930 | -
2-Formamido-5-phospo-ribosyl acetamide cyclo-ligase | Adenosine 5-triphosphate + 5-phosphoribosyl-N-formyl glycineamidine + 2.3798 prot_G00809 → Adenosine 5-diphosphate + Orthophosphate + H+, proton + 5-Aminoimidazole ribonucleotide | chloroplast | 6.3.3.1 | ATBay_0_3G50840 | -
PIMCAR carboxy-lyase | 5-Aminoimidazole ribonucleotide + CO2, carbon dioxide + 0.209848 prot_G00474 → H+, proton + 5-amino-1-(5-phosphonato-D-ribosyl)imidazolium-4-carboxylate | chloroplast | 4.1.1.21 | ATBay_0_2G36940 | -
SAICAR synthetase | Adenosine 5-triphosphate + Aspartate + 5-amino-1-(5-phosphonato-D-ribosyl)imidazolium-4-carboxylate + 0.138602 prot_G00792 → Adenosine 5-diphosphate + Orthophosphate + 2 H+, proton + (2S)-2-[5-amino-1-(5-O-phosphonato-beta-D-ribosyl)imidazole-4-carboxamido]succinate | chloroplast | 6.3.2.6 | ATBay_0_3G30440 | -

Genes: ATBay_0_2G34350, ATBay_0_1G66930, ATBay_0_3G50840, ATBay_0_1G38110, ATBay_0_2G36940, ATBay_0_1G18770, ATBay_0_3G30440